. (ModelSEED/MicrobiomeNotebooks): Riboflavin metabolism
Organism: Streptococcus thermophilus
6 reactions and 1 gene.
The model file names no subsystems; reactions are grouped by the subsystem or pathway that their identifiers have in BiGG, VMH, KEGG or MetaCyc, so a group may be only a fragment of its pathway.

1. ATP:riboflavin 5'-phosphotransferase (rxn00392_c0), EC 2.7.1.26
   ATP + Riboflavin ⇌ ADP + FMN + H+  (cytosol)
   Genes: KJODLM_06215

2. ATP:FMN adenylyltransferase (rxn00122_c0), EC 2.7.7.2
   ATP + FMN → PPi + FAD  (cytosol)
   Genes: KJODLM_06215

3. GTP 7,8-8,9-dihydrolase (diphosphate-forming) (rxn00300_c0), EC 3.5.4.25
   3 H2O + GTP → 2,5-Diamino-6-(5'-phosphoribosylamino)-4-pyrimidineone + PPi + Formate + 3 H+  (cytosol)

4. 2,5-Diamino-6-hydroxy-4-(5-phosphoribosylamino)-pyrimidine 2-aminohydrolase (rxn02475_c0), EC 3.5.4.26
   H2O + H+ + 2,5-Diamino-6-(5'-phosphoribosylamino)-4-pyrimidineone → 5-Amino-6--5-phosphoribosylaminouracil + NH3  (cytosol)

5. 5-amino-6-(5-phosphoribitylamino)uracil:NADP+ 1'-oxidoreductase (rxn02474_c0), EC 1.1.1.193
   NADPH + H+ + 5-Amino-6--5-phosphoribosylaminouracil → NADP + 5-Amino-6--5-phosphoribitylaminouracil  (cytosol)

6. pyrimidine phosphatase (rxn05039_c0), EC 3.1.3.-, 3.1.3.104
   5-Amino-6--5-phosphoribitylaminouracil + H2O → 4--1-D-Ribitylamino-5-aminouracil + Phosphate  (cytosol)